Dyadobacter_sp_SG02 (AuReMe/HoloInteract): folate transformations I
Organism: Dyadobacter sp. SG02
8 reactions and 9 genes.

1. methylenetetrahydrofolate reductase (1.5.1.20-RXN)
   a 5-methyltetrahydrofolate + NAD(P)+ ⇌ a 5,10-methylenetetrahydrofolate + NAD(P)H + H+  (cytosol)
   Genes: (BMW93_RS06115) or (BMW93_RS15695)

2. glycine cleavage system protein GcvH (GCVMULTI-RXN)
   glycine + a tetrahydrofolate + NAD+ ⇌ a 5,10-methylenetetrahydrofolate + ammonium + CO2 + NADH  (cytosol)
   Genes: (BMW93_RS19895) or (BMW93_RS20375)

3. serine hydroxymethyltransferase (GLYOHMETRANS-RXN)
   L-serine + a tetrahydrofolate ⇌ glycine + a 5,10-methylenetetrahydrofolate + H2O  (cytosol)
   Genes: BMW93_RS12840

4. methylenetetrahydrofolate dehydrogenase (NADP+) (METHYLENETHFDEHYDROG-NADP-RXN)
   a 5,10-methylenetetrahydrofolate + NADP+ ⇌ a 5,10-methenyltetrahydrofolate + NADPH  (cytosol)
   Genes: BMW93_RS13385

5. tetrahydrofolate dehydrogenase/cyclohydrolase catalytic domain-containing protein (METHENYLTHFCYCLOHYDRO-RXN)
   a 5,10-methenyltetrahydrofolate + H2O ⇌ an N10-formyltetrahydrofolate + H+  (cytosol)
   Genes: BMW93_RS13385

6. formyltetrahydrofolate deformylase (FORMYLTHFDEFORMYL-RXN)
   an N10-formyltetrahydrofolate + H2O → a tetrahydrofolate + formate + H+  (cytosol)
   Genes: BMW93_RS29830

7. 5-formyltetrahydrofolate cyclo-ligase (5-FORMYL-THF-CYCLO-LIGASE-RXN)
   a (6S)-5-formyltetrahydrofolate + ATP → a 5,10-methenyltetrahydrofolate + ADP + phosphate  (cytosol)
   Genes: BMW93_RS33610

8. methionine synthase (HOMOCYSMETB12-RXN)
   a 5-methyltetrahydrofolate + L-homocysteine → L-methionine + a tetrahydrofolate  (cytosol)
   Genes: BMW93_RS09505

Genes: BMW93_RS06115, BMW93_RS15695, BMW93_RS33610, BMW93_RS29830, BMW93_RS19895, BMW93_RS20375, BMW93_RS12840, BMW93_RS09505, BMW93_RS13385